Glyoxylate and dicarboxylate metabolism in Pseudomonas aeruginosa UCBPP-PA14
Subsystem of iPAU1129 (draeger-lab/SBMLsqueezer), a genome-scale metabolic model of Pseudomonas aeruginosa UCBPP-PA14. It holds 15 reactions and 21 genes.

1. dihydrolipoamide dehydrogenase (rxn06493), EC 1.8.1.4
   NAD + Dihydrolipolprotein ⇌ NADH + H+ + Lipoylprotein  (cytoplasm)
   Genes: (PA14_43970) and (PA14_35490 or PA14_63850)

2. glycoaldehyde:NAD+ oxidoreductase (rAB00001), EC 1.2.1.21
   NAD + H2O + Glycolaldehyde ⇌ NADH + H+ + Glycolate  (cytoplasm)
   Genes: PA14_03430

3. citrate synthase (rxn00256), EC 2.3.3.1, 2.3.3.3, 4.1.3.7
   H+ + CoA + Citrate ⇌ H2O + Acetyl-CoA + Oxaloacetate  (cytoplasm)
   Genes: PA14_53950 or PA14_44070

4. malate synthase (rxn00330), EC 2.3.3.9, 4.1.3.2
   H2O + Acetyl-CoA + Glyoxalate ⇌ H+ + CoA + L-Malate  (cytoplasm)
   Genes: PA14_06290

5. malate dehydrogenase (rxn00248), EC 1.1.1.37
   NAD + L-Malate ⇌ NADH + H+ + Oxaloacetate  (cytoplasm)
   Genes: PA14_48020

6. phosphoenolpyruvate carboxylase (rxn00251), EC 4.1.1.31
   2 H+ + Phosphate + Oxaloacetate ⇌ H2O + CO2 + Phosphoenolpyruvate  (cytoplasm)
   Genes: PA14_16690

7. phosphoglycolate phosphatase (rxn00980), EC 3.1.3.18
   H2O + 2-Phosphoglycolate → H+ + Phosphate + Glycolate  (cytoplasm)
   Genes: PA14_23210 or PA14_12890 or PA14_07930

8. formyltetrahydrofolate deformylase (rxn00691), EC 3.5.1.10
   H2O + 10-Formyltetrahydrofolate → H+ + Formate + Tetrahydrofolate  (cytoplasm)
   Genes: PA14_56060 or PA14_71530

9. formate dehydrogenase (rxn00371), EC 1.2.1.2
   NAD + Formate ⇌ NADH + CO2  (cytoplasm)
   Genes: PA14_63570 and PA14_63580 and PA14_63605

10. Propionyl-CoA carboxylase (rxn01355), EC 6.4.1.3
   Propionyl-CoA + ATP + H2CO3 → H+ + Phosphate + ADP + D-methylmalonyl-CoA  (cytoplasm)
   Genes: PA14_38480

11. methylmalonyl-CoA epimerase (rxn01996), EC 5.1.99.1
   L-methylmalonyl-CoA ⇌ D-methylmalonyl-CoA  (cytoplasm)

12. Isocitrate lyase (rxn00336), EC 4.1.3.1
   Isocitrate → Succinate + Glyoxalate  (cytoplasm)
   Genes: PA14_30050

13. glyoxalate carboligase (rxn00010), EC 4.1.1.47
   H+ + 2 Glyoxalate → CO2 + Tartronate semialdehyde  (cytoplasm)
   Genes: PA14_45000

14. formamidase (rxn00374), EC 3.5.1.49
   H2O + Formamide → Formate + NH3  (cytoplasm)
   Genes: PA14_20560

15. methylmalonyl-CoA mutase (rxn00602), EC 5.4.99.2
   L-methylmalonyl-CoA ⇌ Succinyl-CoA  (cytoplasm)